One subsystem of AGORA2 Propionibacterium avidum 44067, a genome-scale metabolic model of Propionibacterium avidum 44067, version 2.01: 18 reactions and 17 genes.
Reactions are grouped by the subsystem they have in other AGORA2 strains.

- cellobiose + H2O → 2 D-glucose in the cytoplasm. 1,4-beta-D-Glucan glucohydrolase (EC 3.2.1.21), encoded by g.30858.CDS.1981 or g.30858.CDS.1790.
- H2O + alpha-Methyl-D-glucoside ⇌ D-glucose + methanol in the cytoplasm. beta-glucosidase (methyl-alpha-D-glucoside) (EC 3.2.1.21), encoded by g.30858.CDS.1981.
- H2O + beta-Methylglucoside ⇌ D-glucose + methanol in the cytoplasm. beta-glucosidase (EC 3.2.1.21), encoded by g.30858.CDS.1981.
- Maltose + phosphate ⇌ beta D-Glucose 1-phosphate + D-glucose in the cytoplasm. Maltose phosphorylase (EC 2.4.1.8), encoded by g.30858.CDS.1552 and g.30858.CDS.1552.
- phosphate + Trehalose ⇌ beta D-Glucose 1-phosphate + D-glucose in the cytoplasm. alpha,alpha-Trehalose:orthophosphate beta-D-glucosyltransferase (EC 2.4.1.64), encoded by g.30858.CDS.1552 and g.30858.CDS.1552.
- H2O + Sucrose 6-phosphate → D-Fructose + D-Glucose 6-phosphate in the cytoplasm. beta-fructofuranosidase (EC 3.2.1.26), no gene assigned.
- D-Glucose 6-phosphate + UDPglucose → H+ + alpha,alpha-Trehalose 6-phosphate + UDP in the cytoplasm. alpha,alpha-trehalose-phosphate synthase (UDP-forming) (EC 2.4.1.15), encoded by g.30858.CDS.1590.
- H2O + alpha,alpha-Trehalose 6-phosphate → phosphate + Trehalose in the cytoplasm. trehalose-phosphatase (EC 3.1.3.12), encoded by g.30858.CDS.1432.
- Trehalose ⇌ Maltose in the cytoplasm. maltose trehalose isomerase (EC 5.4.99.16), encoded by g.30858.CDS.1946 or g.30858.CDS.1871.
- Maltose + maltotriose → D-glucose + Maltotetraose in the cytoplasm. Amylomaltase (maltotriose) (EC 2.4.1.25), encoded by g.30858.CDS.185.
- Maltose + Maltotetraose → D-glucose + maltopentaose in the cytoplasm. Amylomaltase (maltotetraose) (EC 2.4.1.25), encoded by g.30858.CDS.185.
- Maltose + maltopentaose → D-glucose + Maltohexaose in the cytoplasm. Amylomaltase (maltopentaose) (EC 2.4.1.25), encoded by g.30858.CDS.185.
- Maltose + Maltohexaose → D-glucose + maltoheptaose in the cytoplasm. Amylomaltase (maltohexaose) (EC 2.4.1.25), encoded by g.30858.CDS.185.
- H2O + Maltose → 2 D-glucose in the cytoplasm. Alpha-Glucosidase (EC 3.2.1.20), encoded by g.30858.CDS.23 or g.30858.CDS.742 or g.30858.CDS.772 or g.30858.CDS.2053.
- H2O + Trehalose → 2 D-glucose in the cytoplasm. Alpha, Alpha-Trehalase (EC 3.2.1.28), encoded by g.30858.CDS.2272 or g.30858.CDS.2182 or g.30858.CDS.2001.
- Glycogen + phosphate → D-Glucose 1-phosphate in the cytoplasm. glycogen phosphorylase, encoded by g.30858.CDS.2243.
- 3-Phospho-D-glyceroyl phosphate + D-Glucose 1-phosphate ⇌ 3-Phospho-D-glycerate + Alpha-D-Glucose 1,6-bisphosphate in the cytoplasm. 3 phospho D glyceroyl phosphate alpha D glucose 1 phosphate 6 phosphotransferase, encoded by g.30858.CDS.2201.
- H2O + Maltose 6-phosphate → D-Glucose 6-phosphate + D-glucose in the cytoplasm. maltose-6-phosphate hydrolase (EC 3.2.1.122), no gene assigned.

Genes: g.30858.CDS.185, g.30858.CDS.1981, g.30858.CDS.1790, g.30858.CDS.2201, g.30858.CDS.2243, g.30858.CDS.23, g.30858.CDS.742, g.30858.CDS.772, g.30858.CDS.2053, g.30858.CDS.1552, g.30858.CDS.1946, g.30858.CDS.1871, g.30858.CDS.1432, g.30858.CDS.1590, g.30858.CDS.2272, g.30858.CDS.2182, g.30858.CDS.2001

Subsystem: Starch and sucrose metabolism